# Cardiolipin Biosynthesis CL(20:5(5Z,8Z,11Z,14Z,17Z)/16:1(9Z)/18:1(9Z)/20:2(11Z,14Z)) (SMP0236621)

Organism: Homo sapiens
Category: Metabolite Pathway / Metabolic

## Summary
Cardiolipin (CL) is an important component of the inner mitochondrial membrane where it constitutes about 20% of the total lipid composition. It is essential for the optimal function of numerous enzymes that are involved in mitochondrial energy metabolism (Wikipedia). Cardiolipin biosynthesis occurs mainly in the mitochondria, but there also exists an alternative synthesis route for CDP-diacylglycerol that takes place in the endoplasmic reticulum. This second route may supplement this pathway. All membrane-localized enzymes are coloured dark green in the image. First, dihydroxyacetone phosphate (or glycerone phosphate) from glycolysis is used by the cytosolic enzyme glycerol-3-phosphate dehydrogenase [NAD(+)] to synthesize sn-glycerol 3-phosphate. Second, the mitochondrial outer membrane enzyme glycerol-3-phosphate acyltransferase esterifies an acyl-group to the sn-1 position of sn-glycerol 3-phosphate to form 1-acyl-sn-glycerol 3-phosphate (lysophosphatidic acid or LPA). Third, the enzyme 1-acyl-sn-glycerol-3-phosphate acyltransferase converts LPA into phosphatidic acid (PA or 1,2-diacyl-sn-glycerol 3-phosphate) by esterifying an acyl-group to the sn-2 position of the glycerol backbone. PA is then transferred to the inner mitochondrial membrane to continue cardiolipin synthesis. Fourth, magnesium-dependent phosphatidate cytidylyltransferase catalyzes the conversion of PA into CDP-diacylglycerol. Fifth, CDP-diacylglycerol--glycerol-3-phosphate 3-phosphatidyltransferase synthesizes phosphatidylglycerophosphate (PGP). Sixth, phosphatidylglycerophosphatase and protein-tyrosine phosphatase dephosphorylates PGP to form phosphatidylglycerol (PG). Last, cardiolipin synthase catalyzes the synthesis of cardiolipin by transferring a phosphatidyl group from a second CDP-diacylglycerol to PG. It requires a divalent metal cation cofactor.

## Reactions among these elements
1. Dihydroxyacetone phosphate + NADH => Glycerol 3-phosphate + NAD; catalyst: Glycerol-3-phosphate dehydrogenase [NAD(+)], cytoplasmic (GPD1)
2. Eicosapentaenoyl-CoA + Glycerol 3-phosphate => Coenzyme A + LysoPA(20:5(5Z,8Z,11Z,14Z,17Z)/0:0); catalyst: Glycerol-3-phosphate acyltransferase (GPAM)

## Proteins
Glycerol-3-phosphate dehydrogenase [NAD(+)], cytoplasmic (GPD1, P21695); 1-Acyl-sn-glycerol-3-phosphate acyltransferase epsilon (AGPAT5, Q9NUQ2); Phosphatidate cytidylyltransferase 2 (CDS2, O95674); CDP-diacylglycerol--glycerol-3-phosphate 3-phosphatidyltransferase, mitochondrial (PGS1, Q32NB8); Phosphatidylglycerophosphatase and protein-tyrosine phosphatase 1 (PTPMT1, Q8WUK0); Cardiolipin synthase (CRLS1, Q9UJA2); Glycerol-3-phosphate acyltransferase

## Genes in the diagram
GPAM

## Metabolites
Coenzyme A; Cytidine monophosphate; Cytidine triphosphate; Dihydroxyacetone phosphate; Eicosapentaenoyl-CoA; Glycerol 3-phosphate; Hydrogen Ion; LysoPA(20:5(5Z,8Z,11Z,14Z,17Z)/0:0); NAD; NADH; PA(20:5(5Z,8Z,11Z,14Z,17Z)/16:1(9Z)); Palmitoleyl-CoA; PG(16:0/16:0); Phosphate; Pyrophosphate; Water

## References
PMID 16678169, PMID 21173190, PMID 22409430, PMID 18238778, PMID 16460752, PMID 24549054, PMID 7772607, PMID 14702039, PMID 17974005